Urea cycle in Escherichia coli P0304816 2
Subsystem of AGORA2 Escherichia coli P0304816 2, a genome-scale metabolic model of Escherichia coli P0304816 2, version 2.01. It holds 7 reactions and 10 genes.

1. N-acetylglutamate synthase (ACGS), EC 2.3.1.1
   Acetyl-CoA + L-glutamate → N-acetyl-L-glutamate(2-) + CoA + H+  (cytosol)
   Genes: 1116178.3.3427_1.peg
   MetaNetX MNXR30582

2. Acetylornithine deacetylase, reversible (ACODAr), EC 3.5.1.14, 3.5.1.16
   N(2)-acetyl-L-ornithine + H2O ⇌ Acetate + Ornithine  (cytosol)
   Genes: 1116178.3.1843.peg or 1116178.3.2233_10.peg or 1116178.3.3257_14.peg or 1116178.3.3985_8.peg
   MetaNetX MNXR30607

3. ornithine carbamoyltransferase (OCBT), EC 2.1.3.3
   Carbamoyl phosphate + Ornithine ⇌ L-citrulline + H+ + phosphate  (cytosol)
   Genes: 1116178.3.4925_21.peg
   MetaNetX MNXR51003

4. Ornithine Decarboxylase (ORNDC), EC 4.1.1.17
   H+ + Ornithine → CO2 + Putrescine  (cytosol)
   Genes: ECP03048162_RS18695 or ECP03048162_RS05695
   Rhea 22967; KEGG R00670; MetaNetX MNXR102209

5. Spermidine Synthase (SPMS), EC 2.5.1.16
   S-Adenosylmethioninamine + Putrescine → 5-Methylthioadenosine + H+ + Spermidine  (cytosol)
   Genes: ECP03048162_RS02625
   KEGG R01920; MetaNetX MNXR95860

6. N-acetyl-g-glutamyl-phosphate reductase (AGPR), EC 1.2.1.38
   2-acetamido-5-oxopentanoate + NADP+ + phosphate ⇌ N-acetyl-L-gamma-glutamyl phosphate(3-) + H+ + NADPH  (cytosol)
   Genes: 1116178.3.4612.peg
   MetaNetX MNXR571

7. L-Glutamate 5-Semialdehyde Dehydratase (Spontaneous) (G5SADs)
   L-Glutamate 5-semialdehyde → 1-Pyrroline-5-carboxylate + H2O + H+  (cytosol)
   Rhea 28237; KEGG R03314; MetaNetX MNXR99897

Genes: 1116178.3.3427_1.peg, 1116178.3.1843.peg, 1116178.3.2233_10.peg, 1116178.3.3257_14.peg, 1116178.3.3985_8.peg, 1116178.3.4612.peg, 1116178.3.4925_21.peg, ECP03048162_RS18695, ECP03048162_RS05695, ECP03048162_RS02625